283734.2283 (emmamglass/PATHGENN): Pantothenate and CoA biosynthesis
Organism: Staphylococcus pseudintermedius
13 reactions and 13 genes.
The model file names no subsystems; reactions are grouped by the subsystem or pathway that their identifiers have in BiGG, VMH, KEGG or MetaCyc, so a group may be only a fragment of its pathway.
Gene identifiers with a prefix, such as ssd:SPSINT_0095, appear to be sequence matches in KEGG and can belong to other species.

1. (R)-Pantoate:NADP+ 2-oxidoreductase, EC 1.1.1.169
   Pantoate + NADP <-> 2-Dehydropantoate + NADPH + H+  (cytosol)
   Genes: ssd:SPSINT_0095 or ssd:SPSINT_2256 or ssd:SPSINT_0255

2. 3-CH3-2-OXOBUTANOATE-OH-CH3-XFER-RXN, EC 2.1.2.11
   H2O + 3-Methyl-2-oxobutanoate + 5-10-Methylenetetrahydrofolate <-> Tetrahydrofolate + 2-Dehydropantoate  (cytosol)
   Genes: sdt:SPSE_2374

3. Acetolactate Synthase, EC 2.2.1.6
   2 Pyruvate + H+ -> ALCTT + CO2  (cytosol)
   Genes: ssd:SPSINT_1719 or ssd:SPSINT_1720

4. 2,3-Dihydroxy-3-Methylbutanoate:Nadp+ Oxidoreductase (Isomerizing), EC 1.1.1.86
   NADPH + H+ + ALCTT <-> NADP + 2,3-Dihydroxy-isovalerate  (cytosol)
   Genes: ssd:SPSINT_1721

5. 2,3-Dihydroxy-3-methylbutanoate hydro-lyase, EC 4.2.1.9
   2,3-Dihydroxy-isovalerate -> H2O + 3-Methyl-2-oxobutanoate  (cytosol)
   Genes: ssd:SPSINT_1718

6. CoA:apo-[acyl-carrier-protein] pantetheinephosphotransferase, EC 2.7.8.-, 2.7.8.7
   apo-ACP + CoA <-> Adenosine 3-5-bisphosphate + ACP  (cytosol)
   Genes: ssd:SPSINT_1737

7. ATP:pantothenate 4'-phosphotransferase, EC 2.7.1.33, 2.7.1.34
   Pantetheine + ATP <-> Phosphopantetheine + ADP + H+  (cytosol)
   Genes: ssd:SPSINT_1799

8. Pantetheine-Phosphate Adenylyltransferase, EC 2.7.7.3
   ATP + Phosphopantetheine -> Dephospho-CoA + PPi  (cytosol)
   Genes: ssd:SPSINT_0833

9. Dephospho-Coa Kinase, EC 2.7.1.24
   ATP + Dephospho-CoA -> ADP + CoA + H+  (cytosol)
   Genes: ssd:SPSINT_1447

10. ATP:pantothenate 4'-phosphotransferase, EC 2.7.1.33
   ATP + PAN <-> ADP + H+ + 4-phosphopantothenate  (cytosol)
   Genes: ssd:SPSINT_1799

11. (R)-4'-Phosphopantothenate:L-Cysteine Ligase, EC 6.3.2.5
   4-phosphopantothenate + CTP + L-Cysteine -> PPi + CMP + 2 H+ + (R)-4'-Phosphopantothenoyl-L-cysteine  (cytosol)
   Genes: ssd:SPSINT_0918

12. N-[(R)-4'-Phosphopantothenoyl]-L-cysteine carboxy-lyase, EC 4.1.1.36
   (R)-4'-Phosphopantothenoyl-L-cysteine + H+ -> Phosphopantetheine + CO2  (cytosol)
   Genes: ssd:SPSINT_0918

13. ATP:pantothenate 4'-phosphotransferase, EC 2.7.1.33
   N-Pantothenoylcysteine + ATP <-> ADP + H+ + (R)-4'-Phosphopantothenoyl-L-cysteine  (cytosol)
   Genes: ssd:SPSINT_1799